1235800.0 (lanl/friendlyNets): D-Glutamine and D-glutamate metabolism
Organism: Lachnospiraceae bacterium 10-1
3 reactions and 3 genes.
The model file names no subsystems; reactions are grouped by the subsystem or pathway that their identifiers have in BiGG, VMH, KEGG or MetaCyc, so a group may be only a fragment of its pathway.

1. UDP-N-acetylmuramate:L-alanine ligase (ADP-forming) (rxn02286_c0), EC 6.3.2.8
   UDP-MurNAc + ATP + L-Alanine => UDP-N-acetylmuramoyl-L-alanine + ADP + Phosphate + H+  (cytosol)
   Genes: EOS74353.1

2. UDP-N-acetylmuramoyl-L-alanine:D-glutamate ligase(ADP-forming) (rxn02008_c0), EC 6.3.2.9
   D-Glutamate + ATP + UDP-N-acetylmuramoyl-L-alanine => ADP + Phosphate + H+ + UDP-N-acetylmuramoyl-L-alanyl-D-glutamate  (cytosol)
   Genes: EOS74734.1

3. glutamate racemase (rxn00193_c0), EC 5.1.1.3
   L-Glutamate <=> D-Glutamate  (cytosol)
   Genes: EOS73837.1